One subsystem of ModelinRefCondition_pre3a (SystemsBioinformatics/cbmpy), a genome-scale metabolic model of an organism or community that the file does not name: 7 reactions.
The model file names no subsystems; reactions are grouped by the subsystem or pathway that their identifiers have in BiGG, VMH, KEGG or MetaCyc, so a group may be only a fragment of its pathway.

reaction | equation | compartment | EC | gene rule | PMID
1,4-dihydroxy-2-naphthoate phytyltransferase | 2 Oxidized ferredoxin + Phytyl diphosphate + 1,4-Dihydroxy-2-naphthoate => H+ + CO2 + Diphosphate + 2 Reduced ferredoxin + Demethylphylloquinone | cytosol | - | - | -
homogenitisate phytyltransferase | H+ + Homogentisate + Phytyl diphosphate => CO2 + Diphosphate + 2-Methyl-6-phytylquinol | cytosol | 2.5.1.115 | - | -
tocopherol cyclase (d) | 2-Methyl-6-phytylquinol => delta-Tocopherol | cytosol | 5.5.1.24 | - | -
tocopherol O-methyltransferase(2) | S-Adenosyl-L-methionine + delta-Tocopherol <=> H+ + S-Adenosyl-L-homocysteine + beta-Tocopherol | cytosol | 2.1.1.95 | - | -
2-methyl-6-phytylbenzoquinone methyltransferase | S-Adenosyl-L-methionine + 2-Methyl-6-phytylquinol <=> H+ + S-Adenosyl-L-homocysteine + 2,3-Dimethyl-5-phytylquinol | cytosol | 2.1.1.295 | - | -
tocopherol cyclase (g) | 2,3-Dimethyl-5-phytylquinol <=> gamma-Tocopherol | cytosol | 5.5.1.24 | - | -
tocopherol O-methyltransferase | S-Adenosyl-L-methionine + gamma-Tocopherol <=> H+ + S-Adenosyl-L-homocysteine + alpha-Tocopherol | cytosol | 2.1.1.95 | - | -

Subsystem: Ubiquinone and other pterpenoids biosynthesis